One subsystem of 257309.4 (emmamglass/PATHGENN), a genome-scale metabolic model of Corynebacterium diphtheriae NCTC 13129: 5 reactions and 4 genes.
The model file names no subsystems; reactions are grouped by the subsystem or pathway that their identifiers have in BiGG, VMH, KEGG or MetaCyc, so a group may be only a fragment of its pathway.
The model names genes by KEGG entries, such as sti:Sthe_2803. These are probably homologs, not this organism's own genes.

reaction | equation | compartment | EC | gene rule | PMID
5-Oxopent-3-ene-1,2,5-tricarboxylate carboxy-lyase | 5-Carboxy-2-oxohept-3-enedioate + H+ -> 2-Hydroxyhepta-2,4-dienedioate + CO2 | cytosol | 4.1.1.68 | sti:Sthe_2803 | -
rxn02885 | 2-Oxohept-3-enedioate <-> 2-Hydroxyhepta-2,4-dienedioate | cytosol | 5.3.2.M1, 5.3.3.- | sti:Sthe_2803 | -
3,4-Dihydroxyphenylglycolaldehyde Reductase | 3,4-Dihydroxymandelaldehyde + NADH + H+ <-> 3,4-Dihydroxyphenylethyleneglycol + NAD | cytosol | 1.1.1.1 | cdi:DIP2114 or nzo:SAMEA4504057_0298 | -
3,4-Dihydroxy-L-Phenylalanine:Oxygen 4,5-Oxidoreductase (Recyclizing) | L-Dopa + O2 -> 4-(L-Alanin-3-yl)-2-hydroxy-cis,cis-muconate 6-semialdehyde + H+ | cytosol | 1.13.11.-, 1.13.11.29 | mtv:RVBD_0781 | -
4-Hydroxyphenylpyruvate:oxygen oxidoreductase (decarboxylating) | 2 p-hydroxyphenylpyruvate + O2 -> 2 4-Hydroxyphenylacetate + 2 CO2 | cytosol | 1.2.3.13 | - | -

Genes: sti:Sthe_2803, cdi:DIP2114, nzo:SAMEA4504057_0298, mtv:RVBD_0781

Subsystem: Tyrosine metabolism